thiamine formation from pyrithiamine and oxythiamine (yeast) in an organism or community that the file does not name
Subsystem of UTI89 (PaulineGHG/aucomana), a genome-scale metabolic model of an organism or community that the file does not name. It holds 4 reactions and 5 genes.

- ATP + 4-amino-2-methyl-5-pyrimidinemethanol -> H+ + ADP + 4-amino-2-methyl-5-(phosphooxymethyl)pyrimidine in the cytosol. ATP:4-amino-5-hydroxymethyl-2-methylpyrimidine 5-phosphotransferase, encoded by (UTI89_C2752) or (UTI89_C2377).
- 4-amino-2-methyl-5-(phosphooxymethyl)pyrimidine + ATP -> 4-amino-2-methyl-5-(diphosphooxymethyl)pyrimidine + ADP in the cytosol. phosphomethylpyrimidine kinase, encoded by UTI89_C2377.
- H+ + 4-methyl-5-(2-phosphooxyethyl)thiazole + 4-amino-2-methyl-5-(diphosphooxymethyl)pyrimidine -> thiamine phosphate + diphosphate in the cytosol. thiamine-phosphate pyrophosphorylase, encoded by UTI89_C3826.
- ATP + 5-(2-hydroxyethyl)-4-methylthiazole -> 4-methyl-5-(2-phosphooxyethyl)thiazole + ADP + H+ in the cytosol. 4-methyl-5(B-hydroxyethyl)-thiazole monophosphate biosynthesis enzyme, encoded by (UTI89_C0447) or (UTI89_C2378).

Genes: UTI89_C2752, UTI89_C2377, UTI89_C3826, UTI89_C0447, UTI89_C2378